One subsystem of Lactobacillus casei 5b (Tjmoutinho/Lactobacillus), a genome-scale metabolic model of Lacticaseibacillus casei 5b: 12 reactions and 14 genes.
The model file names no subsystems; reactions are grouped by the subsystem or pathway that their identifiers have in BiGG, VMH, KEGG or MetaCyc, so a group may be only a fragment of its pathway.

reaction | equation | compartment | EC | gene rule | PMID
N-Acetyl-D-glucosamine 1-phosphate 1,6-phosphomutase | N-Acetyl-D-glucosamine 6-phosphate ⇌ N-Acetyl-D-glucosamine1-phosphate | cytosol | 5.4.2.3 | 1378069_._5_._peg_._150 | -
UTP:N-acetyl-alpha-D-glucosamine-1-phosphate uridylyltransferase | UTP + N-Acetyl-D-glucosamine1-phosphate ⇌ PPi + UDP-N-acetylglucosamine | cytosol | 2.7.7.23 | (1378069_._5_._peg_._40 and 1378069_._5_._peg_._40) or 1378069_._5_._peg_._84 | -
UDP-N-acetyl-D-glucosamine 4-epimerase | UDP-N-acetylglucosamine ⇌ UDP-N-acetyl-D-galactosamine | cytosol | 5.1.3.2, 5.1.3.7 | 1378069_._5_._peg_._1940 or 1378069_._5_._peg_._63 | -
Phosphoenolpyruvate:UDP-N-acetyl-D-glucosamine 1-carboxyvinyl-transferase | UDP-N-acetylglucosamine + Phosphoenolpyruvate ⇌ Phosphate + UDP-N-acetylglucosamine enolpyruvate | cytosol | 2.5.1.7 | 1378069_._5_._peg_._53 | -
UDP-N-acetylmuramate:NADP+ oxidoreductase | NADP + UDP-MurNAc ⇌ NADPH + H+ + UDP-N-acetylglucosamine enolpyruvate | cytosol | 1.1.1.158, 1.3.1.98 | 1378069_._5_._peg_._2480 | -
UDP-N-acetyl-D-glucosamine 2-epimerase | UDP-N-acetylglucosamine → UDP-N-acetyl-D-mannosamine | cytosol | 5.1.3.14 | - | -
N-Acetyl-D-glucosamine-6-phosphate amidohydrolase | H2O + N-Acetyl-D-glucosamine 6-phosphate ⇌ Acetate + D-Glucosamine phosphate | cytosol | 3.5.1.25 | 1378069_._5_._peg_._166 or 1378069_._5_._peg_._2840 | -
D-glucosamine-6-phosphate aminohydrolase (ketol isomerizing) | H2O + D-Glucosamine phosphate → NH3 + D-fructose-6-phosphate | cytosol | 3.5.99.6 | 1378069_._5_._peg_._400 | -
D-Glucosamine 1-phosphate 1,6-phosphomutase | D-Glucosamine1-phosphate ⇌ D-Glucosamine phosphate | cytosol | 5.4.2.10 | 1378069_._5_._peg_._2077 or 1378069_._5_._peg_._2497 | -
ATP:N-acyl-D-mannosamine 6-phosphotransferase | ATP + N-Acetyl-D-mannosamine ⇌ ADP + H+ + N-Acetylmannosamine 6-phosphate | cytosol | 2.7.1.60 | 1378069_._5_._peg_._1528 | -
Acetyl-CoA:D-glucosamine-1-phosphate N-acetyltransferase | Acetyl-CoA + D-Glucosamine1-phosphate → CoA + H+ + N-Acetyl-D-glucosamine1-phosphate | cytosol | 2.3.1.157 | 1378069_._5_._peg_._40 and 1378069_._5_._peg_._40 | -
ATP:D-galacturonate 1-phosphotransferase | ATP + D-Galacturonate ⇌ ADP + H+ + D-Galacturonate 1-phosphate | cytosol | 2.7.1.44 | 1378069_._5_._peg_._2703 | -

Subsystem: Amino sugar and nucleotide sugar metabolism